One subsystem of Pantoea_YR343_pacbio.gbk_genome_proteins_newids (pranjan77/syncom_tests), a genome-scale metabolic model of an organism or community that the file does not name: 5 reactions.
The model file names no subsystems; reactions are grouped by the subsystem or pathway that their identifiers have in BiGG, VMH, KEGG or MetaCyc, so a group may be only a fragment of its pathway.

1. AKGt
   2-Oxoglutarate [extracellular space] ⇌ 2-Oxoglutarate [cytosol]

2. AM2Et
   2-Aminoethylphosphonate [extracellular space] → 2-Aminoethylphosphonate [cytosol]

3. Fumarate transport via diffusion (reversible)
   Fumarate [extracellular space] ⇌ Fumarate [cytosol]

4. Succinate transport via diffusion
   Succinate [extracellular space] ⇌ Succinate [cytosol]

5. Thiamine transprot (passive - red blood cell)
   Thiamin [extracellular space] ⇌ Thiamin [cytosol]

Subsystem: Transport of unknown mechanism